4,5-dichlorocatechol degradation in an organism or community that the file does not name
Subsystem of GCA_000018045.1 (dienerlab/2026_strain_course), a genome-scale metabolic model of an organism or community that the file does not name. It holds 13 reactions and 9 genes.

1. 4-Carboxymethylenebut-2-en-4-olide lactonohydrolase (rxn02747_c0), EC 3.1.1.45
   H2O + 4-Carboxymethylenebut-2-en-4-olide -> H+ + Maleylacetate  (cytosol)
   Genes: CP000822_1_141
   KEGG R03893; MetaNetX MNXR108508

2. 3-oxoadipate:NAD+ oxidoreductase (rxn02141_c0), EC 1.3.1.32
   H+ + NADH + Maleylacetate -> NAD + 3-Oxoadipate  (cytosol)
   Genes: CP000822_1_1206 or CP000822_1_1231 or CP000822_1_1289 or CP000822_1_2136 or CP000822_1_3325 or CP000822_1_3338 or CP000822_1_3857 or CP000822_1_4186
   KEGG R02988; MetaNetX MNXR107871

3. 3-oxoadipate:NADP+ oxidoreductase (rxn02142_c0), EC 1.3.1.32
   H+ + NADPH + Maleylacetate -> NADP + 3-Oxoadipate  (cytosol)
   Genes: CP000822_1_1206 or CP000822_1_1231 or CP000822_1_1289 or CP000822_1_2136 or CP000822_1_3325 or CP000822_1_3338 or CP000822_1_3857 or CP000822_1_4186
   KEGG R02989; MetaNetX MNXR107872

4. 5-fluoromuconolactone lactonohydrolase (rxn07908_c0), EC 3.1.1.45
   H2O + 5-Fluoromuconolactone <-> 2 H+ + Maleylacetate + F-  (cytosol)
   Genes: CP000822_1_141
   KEGG R08120; MetaNetX MNXR111699

5. 4-fluoromuconolactone lactonohydrolase (rxn07909_c0), EC 3.1.1.45
   H2O + 4-Fluoromuconolactone <-> 2 H+ + Maleylacetate + F-  (cytosol)
   Genes: CP000822_1_141
   KEGG R08121; MetaNetX MNXR111700

6. Protoanemonin lactonohydrolase (rxn03800_c0), EC 3.1.1.45
   H2O + Protoanemonin -> H+ + cis-Acetylacrylate  (cytosol)
   Genes: CP000822_1_141
   KEGG R05510; MetaNetX MNXR109646

7. rxn03801 (rxn03801_c0), EC 3.1.1.45
   H2O + cis-2-Chlorodienelactone -> H+ + 2-Chloromaleylacetate  (cytosol)
   Genes: CP000822_1_141
   KEGG R05511; MetaNetX MNXR109647

8. 4-carboxymethylenebut-2-en-4-olide lactonohydrolase (rxn04650_c0), EC 3.1.1.45
   H2O + 2,5-Dichloro-carboxymethylenebut-2-en-4-olide -> H+ + 2,5-Dichloro-4-oxohex-2-enedioate  (cytosol)
   Genes: CP000822_1_141
   KEGG R06835; MetaNetX MNXR110580

9. 4-carboxymethylenebut-2-en-4-olide lactonohydrolase (rxn04653_c0), EC 3.1.1.45
   H2O + trans-4-Carboxymethylenebut-2-en-4-olide -> H+ + Maleylacetate  (cytosol)
   Genes: CP000822_1_141
   KEGG R06838; MetaNetX MNXR110582

10. 2,3,5-trichlorodienelactone lactonohydrolase (rxn15998_c0), EC 3.1.1.45
   H2O + 2,3,5-Trichlorodienelactone -> H+ + 2,3,5-Trichloromaleylacetate  (cytosol)
   Genes: CP000822_1_141

11. dienelactone hydrolase (rxn16082_c0), EC 3.1.1.45
   H2O + 3-Chloro-2-methyldienelactone -> H+ + 3-Chloro-2-methylmaleylacetate  (cytosol)
   Genes: CP000822_1_141

12. dienelactone hydrolase (rxn16084_c0), EC 3.1.1.45
   H2O + 2-Chloro-5-methyl-cis-dienelactone -> H+ + 2-Chloro-5-methylmaleylacetate  (cytosol)
   Genes: CP000822_1_141

13. maleylacetate reductase (rxn16086_c0), EC 1.3.1.32
   H+ + NADH + 5-Methylmaleylacetate -> NAD + 2-Methyl-3-oxoadipate  (cytosol)
   Genes: CP000822_1_1206 or CP000822_1_1231 or CP000822_1_1289 or CP000822_1_2136 or CP000822_1_3325 or CP000822_1_3338 or CP000822_1_3857 or CP000822_1_4186

Genes: CP000822_1_1206, CP000822_1_1231, CP000822_1_1289, CP000822_1_2136, CP000822_1_3325, CP000822_1_3338, CP000822_1_3857, CP000822_1_4186, CP000822_1_141